AGORA2 Blautia nov ERR1022295, a genome-scale metabolic model of Blautia nov ERR1022295: subsystems with one or two reactions

Butanoate metabolism
- Acetoacetyl-CoA + Acetate ⇌ Acetoacetate + Acetyl-CoA in the cytosol. Acetyl-CoA:acetoacetyl-CoA transferase, reversible (EC 2.8.3.8), encoded by ERR1022295.contigs.RAST.CDS.1303 and unknown gene.
- Acetate + Butanoyl-CoA ⇌ Acetyl-CoA + Butyrate in the cytosol. Acetyl-CoA:butyrate-CoA transferase, reversible (EC 2.8.3.8), encoded by ERR1022295.contigs.RAST.CDS.1303 and unknown gene.

Fatty acid oxidation
- acyl carrier protein + Acetyl-CoA ⇌ Acetyl-ACP + CoA in the cytosol. Acetyl Coenzyme A Acp Transacylase (EC 2.3.1.38), encoded by ERR1022295.contigs.RAST.CDS.1124 and ERR1022295.contigs.RAST.CDS.1119.
- acyl carrier protein + Malonyl-CoA ⇌ CoA + Malonyl-[acyl-carrier protein] in the cytosol. Malonyl Coenzyme A-Acp Transacylase (EC 2.3.1.85), encoded by ERR1022295.contigs.RAST.CDS.1122.

Glutathione metabolism
- L-cysteinylglycine + H2O → L-cysteine + Glycine in the cytosol. Alanyl Aminopeptidase (Cys-Gly) (EC 3.4.11.1, 3.4.11.2, 3.4.11.23, 3.4.13.-, 3.4.13.18), encoded by ERR1022295.contigs.RAST.CDS.1393 or ERR1022295.contigs.RAST.CDS.800 or ERR1022295.contigs.RAST.CDS.687.
- L-cysteinylglycine + L-glutamate → Reduced glutathione + H2O in the cytosol. Gamma-glutamyltransferase (EC 2.3.2.2), no gene assigned.

Benzoate degradation
- 2-Carboxy-2,5-dihydro-5-oxofuran-2-acetate + H+ → 5-Oxo-4,5-dihydrofuran-2-acetate + CO2 in the cytosol. 4-carboxymuconolactone decarboxylase (EC 4.1.1.44), encoded by ERR1022295.contigs.RAST.CDS.716.

Nucleotide sugar metabolism
- dTTP + D-Glucose 1-phosphate + H+ → dTDP-glucose(2-) + Diphosphate in the cytosol. Glucose-1-Phosphate Thymidylyltransferase (EC 2.7.7.24), encoded by ERR1022295.contigs.RAST.CDS.353.
- dTDP-glucose(2-) → dTDP-4-dehydro-6-deoxy-alpha-D-glucose(2-) + H2O in the cytosol. DTDPglucose 4, 6-Dehydratase (EC 4.2.1.46), encoded by ERR1022295.contigs.RAST.CDS.1879 or ERR1022295.contigs.RAST.CDS.351.

Lipopolysaccharide biosynthesis
- phosphate + Sucrose ⇌ D-Fructose + D-Glucose 1-phosphate in the cytosol. Glucosyltransferase IV, reversible (EC 2.4.1.-), encoded by ERR1022295.contigs.RAST.CDS.1566.
- dTDP-4-dehydro-6-deoxy-L-mannose(2-) + H+ + NADPH ⇌ dTDP-L-rhamnose + NADP+ in the cytosol. dTDP-4-dehydrorhamnose reductase, reversible (EC 1.1.1.133), encoded by ERR1022295.contigs.RAST.CDS.2918 or ERR1022295.contigs.RAST.CDS.360.

tRNA Charging
- L-Glutamyl-tRNA(Glu) + H+ + NADPH → L-Glutamate 1-semialdehyde + NADP+ + tRNA (Glu) in the cytosol. glutamyl-tRNA reductase (EC 1.2.1.70), encoded by ERR1022295.contigs.RAST.CDS.2199.
- ATP + L-glutamate + tRNA (Glu) → AMP + L-Glutamyl-tRNA(Glu) + Diphosphate in the cytosol. Glutamyl-tRNA synthetase (EC 6.1.1.17), encoded by ERR1022295.contigs.RAST.CDS.1602.

Tetrahydrobiopterin metabolism
- GTP + H2O → 7,8-dihydroneopterin 3-triphosphate(4-) + Formate + H+ in the cytosol. GTP Cyclohydrolase I (EC 3.5.4.16), encoded by ERR1022295.contigs.RAST.CDS.2062.

Squalene and cholesterol synthesis
- Isopentenyl diphosphate ⇌ Dimethylallyl diphosphate in the cytosol. Isopentenyl-Diphosphate D-Isomerase (EC 5.3.3.2), encoded by ERR1022295.contigs.RAST.CDS.220.

Oxidative phosphorylation
- H2O + Diphosphate → H+ + 2 phosphate in the cytosol. Inorganic Diphosphatase (EC 3.6.1.1), encoded by ERR1022295.contigs.RAST.CDS.428.

Selenoamino acid metabolism
- ATP + H2O + Selenide → AMP + phosphate + Selenophosphate in the cytosol. Selenophosphate Synthase (EC 2.7.9.3), encoded by ERR1022295.contigs.RAST.CDS.2137.

Naphthalene degradation
- Naphthyl-2-methyl-succinic acid + Succinyl-CoA ⇌ Naphthyl-2-methyl-succinyl-CoA + Succinate in the cytosol. Acetyl-CoA:acetoacetyl-CoA transferase, alpha subunit (EC 2.8.3.8) (EC 2.8.3.-), encoded by unknown gene and ERR1022295.contigs.RAST.CDS.1303.

ROS detoxification
- Hydrogen peroxide + Reduced thioredoxin → 2 H2O + Oxidized thioredoxin in the cytosol. hydrogen peroxide reductase (thioredoxin) (EC 1.11.1.7), encoded by ERR1022295.contigs.RAST.CDS.293 or ERR1022295.contigs.RAST.CDS.2186 or ERR1022295.contigs.RAST.CDS.190 or ERR1022295.contigs.RAST.CDS.186.